filtered-Reactions.tbl (DriesClose/Validation-PaRMMoSaHN): ammonia assimilation cycle III
Organism: an organism or community that the file does not name
5 reactions and 3 genes.

1. D-Glutamine amidohydrolase (rxn01153_c0), EC 3.5.1.38, 3.5.1.2
   H2O + D-Glutamine => NH3 + D-Glutamate  (cytosol)
   Genes: EABAIN_06415 and EABAIN_07905

2. glutamine synthetase, putative (rxn31278_c0), EC 6.3.1.2
   ATP + NH3 + Undecaprenyl-diphospho-N-acetylmuramoyl-(N-acetylglucosamine)-L-alanyl-D-glutamyl-L-lysyl-D-alanyl-D-alanine => Phosphate + H+ + ADP + Undecaprenyl-diphospho-N-acetylmuramoyl-(N-acetylglucosamine)-L-alanyl-D-glutaminyl-L-lysyl-D-alanyl-D-alanine  (cytosol)
   Genes: EABAIN_12095

3. glutamine synthetase, putative (rxn31279_c0), EC 6.3.1.2
   ATP + NH3 + Undecaprenyl-diphospho-N-acetylmuramoyl--N-acetylglucosamine-L-ala-D-glu-meso-2-6-diaminopimeloyl-D-ala-D-ala => Phosphate + H+ + ADP + Undecaprenyl-diphospho-N-acetylmuramoyl-(N-acetylglucosamine)-L-alanyl-D-glutaminyl-meso-2,6-diaminopimeloyl-D-alanyl-D-alanine  (cytosol)
   Genes: EABAIN_12095

4. L-Glutamate:ammonia ligase (ADP-forming) (rxn00187_c0), EC 6.3.1.2
   ATP + L-Glutamate + NH3 => Phosphate + H+ + ADP + L-Glutamine  (cytosol)
   Genes: EABAIN_12095

5. L-Glutamine amidohydrolase (rxn00189_c0), EC 3.5.1.38, 3.5.1.2
   H2O + L-Glutamine => L-Glutamate + NH3  (cytosol)
   Genes: EABAIN_06415 and EABAIN_07905